Starch and sucrose metabolism in Chlamydia trachomatis D/SotonD5
Subsystem of Path2Models BMID000000142484, a genome-scale metabolic model of Chlamydia trachomatis D/SotonD5. It holds 9 reactions and 10 genes.
The model assigns no subsystems; reactions are grouped by the KEGG pathway of their KEGG reaction, so a group may be only a fragment of its pathway. Arrows are two-way because the pipeline did not curate directions.

- beta-D-fructofuranose 6-phosphate(2-) <=> alpha-D-glucose 6-phosphate(2-) in the intracellular. alpha-D-Glucose 6-phosphate ketol-isomerase (EC 5.3.1.9), encoded by SOTOND5_00396 or MetaCyc_GJU4_399_MONOMER.
- alpha-D-glucose 6-phosphate(2-) <=> alpha-D-glucose 1-phosphate(2-) in the intracellular. alpha-D-Glucose 1-phosphate 1,6-phosphomutase (EC 5.4.2.10, 5.4.2.2, 5.4.2.5, 5.4.2.6, 5.4.2.8), encoded by MetaCyc_GJU4_309_MONOMER.
- H(+) + ATP + alpha-D-glucose 1-phosphate(2-) <=> diphosphate(3-) + ADP-D-glucose in the intracellular. ATP:alpha-D-glucose-1-phosphate adenylyltransferase (EC 2.7.7.27), encoded by SOTOND5_00519 or MetaCyc_GJU4_519_MONOMER.
- linear maltodextrin + ADP <=> ADP-D-glucose + linear maltodextrin in the intracellular. ADP-glucose:1,4-alpha-D-glucan 4-alpha-D-glucosyltransferase (EC 2.4.1.21), encoded by SOTOND5_00850.
- linear maltodextrin <=> starch in the intracellular. 1,4-alpha-D-Glucan:1,4-alpha-D-glucan 6-alpha-D-(1,4-alpha-D-glucano)-transferase (EC 2.4.1.18), encoded by SOTOND5_00926.
- linear maltodextrin + alpha-D-glucose 1-phosphate(2-) <=> starch + phosphate in the intracellular. 1,4-alpha-D-Glucan:orthophosphate alpha-D-glucosyltransferase (EC 2.4.1.1), encoded by SOTOND5_00257.
- alpha,alpha-trehalose <=> starch in the intracellular. R09995, encoded by SOTOND5_00044.
- maltose <=> D-glucopyranose + linear maltodextrin in the intracellular. 1,4-alpha-D-Glucan:1,4-alpha-D-glucan 4-alpha-D-glycosyltransferase (EC 2.4.1.25), encoded by SOTOND5_00089.
- maltose + H2O <=> 2 alpha-D-glucose in the intracellular. maltose glucohydrolase (EC 3.2.1.20), encoded by SOTOND5_00089.